One subsystem of AGORA2 Bifidobacterium mongoliense DSM 21395, a genome-scale metabolic model of Bifidobacterium mongoliense DSM 21395, version 2.01: 11 reactions and 8 genes.

1. NAD dependent dihydoorotic acid dehydrogenase
   (S)-dihydroorotate + Nicotinamide adenine dinucleotide → proton + Nicotinamide adenine dinucleotide - reduced + Orotate  (cytosol)
   Genes: 547043.8.1159_10.peg or 547043.8.1160_11.peg

2. Dihydropyrimidinase (5, 6-Dihydrouracil), EC 3.5.2.2
   5,6-dihydrouracil + Water → N-carbamoyl-beta-alaninate + proton  (cytosol)
   Genes: g.239961.CDS.707
   Rhea 16124; KEGG R02269; MetaNetX MNXR97432

3. Dihydropyrimidinase (Dihydrothymine), EC 3.5.2.2
   5,6-dihydrothymine + Water → 3-Ureidoisobutyrate + proton  (cytosol)
   Genes: g.239961.CDS.707
   MetaNetX MNXR97433

4. DUTP Diphosphatase, EC 3.6.1.-, 3.6.1.23, 3.6.1.9
   dUTP + Water → dUMP + proton + Diphosphate  (cytosol)
   Genes: g.239961.CDS.926 or g.239961.CDS.1639
   Rhea 10251; KEGG R02100; MetaNetX MNXR97822

5. 5-Nucleotidase (dUMP), EC 3.1.3.5, 3.1.3.89
   dUMP + Water → Deoxyuridine + hydrogenphosphate  (cytosol)
   Genes: g.239961.CDS.1231 or g.239961.CDS.780
   Rhea 29358; KEGG R02102; MetaNetX MNXR102028

6. 5-Nucleotidase (UMP), EC 3.1.3.5
   Water + UMP → hydrogenphosphate + Uridine  (cytosol)
   Genes: g.239961.CDS.780 or g.239961.CDS.1231
   Rhea 29362; KEGG R00963; MetaNetX MNXR102032

7. 5-Nucleotidase (dCMP), EC 3.1.3.5, 3.1.3.89
   dCMP + Water → Deoxycytidine + hydrogenphosphate  (cytosol)
   Genes: g.239961.CDS.1231 or g.239961.CDS.780
   Rhea 29366; KEGG R01664; MetaNetX MNXR102033

8. Deoxycytidine Deaminase, EC 3.5.4.5
   Deoxycytidine + Water + proton → Deoxyuridine + Ammonium  (cytosol)
   Genes: g.239961.CDS.633
   Rhea 13436; KEGG R02485; MetaNetX MNXR97207

9. 5-Nucleotidase (CMP), EC 3.1.3.5, 3.1.3.91
   CMP + Water → Cytidine + hydrogenphosphate  (cytosol)
   Genes: g.239961.CDS.780 or g.239961.CDS.1231
   Rhea 29370; KEGG R00511; MetaNetX MNXR102034

10. Cytidine Deaminase, EC 3.5.4.5
   Cytidine + Water + proton → Ammonium + Uridine  (cytosol)
   Genes: g.239961.CDS.633
   Rhea 16072; KEGG R01878; MetaNetX MNXR97039

11. 5-Nucleotidase (dTMP), EC 3.1.3.35, 3.1.3.5, 3.1.3.89
   dTMP + Water → hydrogenphosphate + Thymidine  (cytosol)
   Genes: g.239961.CDS.780 or g.239961.CDS.1231
   Rhea 11083; KEGG R01569; MetaNetX MNXR102035

Genes: g.239961.CDS.633, 547043.8.1159_10.peg, 547043.8.1160_11.peg, g.239961.CDS.707, g.239961.CDS.926, g.239961.CDS.1639, g.239961.CDS.1231, g.239961.CDS.780

Subsystem: Pyrimidine catabolism